G_Glycerophospholipid metabolism in an organism or community that the file does not name
Subsystem of redball (asaldivar93/haematococcus_lacustris), a genome-scale metabolic model of an organism or community that the file does not name. It holds 98 reactions and 44 genes.

reaction | equation | compartment | EC | gene rule | PMID
CDP-diacylglycerol synthetase (18:1(11Z)/16:0) | CTP + 3 H+ + 1-(11Z)-octadecenoyl,2-hexadecanoyl-sn-glycerol 3-phosphate -> CDP-1-(9Z)-octadecenoyl,2-hexadecanoyl-sn-glycerol + Diphosphate | cytoplasm | - | KAJ9506805.1 or KAJ9526052.1 or KAJ9526058.1 | -
CDP-diacylglycerol: myo-inositol 3-phosphatidyltransferase (18:1(11Z)/16:0) | CDP-1-(9Z)-octadecenoyl,2-hexadecanoyl-sn-glycerol + myo-Inositol -> CMP + 2 H+ + 1-Phosphatidyl-D-myo-inositol (1-(11Z)-octadecenoyl,2-hexadecanoyl, 18:1(11Z)/16:0) | cytoplasm | - | KAJ9534780.1 or KAJ9534964.1 | -
phosphatidylglycerolphosphate synthase (18:1(11Z)/16:0) | CDP-1-(9Z)-octadecenoyl,2-hexadecanoyl-sn-glycerol + Glycerol 3-phosphate -> CMP + Phosphatidylglycerophosphate (1-(11Z)-octadecenoyl,2-hexadecanoyl, 18:1(11Z)/16:0) | cytoplasm | - | - | -
phosphatidylglycerol phosphate phosphatase (18:1(11Z)/16:0) | H2O + Phosphatidylglycerophosphate (1-(11Z)-octadecenoyl,2-hexadecanoyl, 18:1(11Z)/16:0) -> 2 H+ + Phosphatidylglycerol (1-(11Z)-octadecenoyl,2-hexadecanoyl, 18:1(11Z)/16:0) + Phosphate | cytoplasm | - | KAJ9513685.1 | -
CDP-diacylglycerol synthetase (18:1(11Z)/16:0), chloroplast | CTP + 2 H+ + 1-(11Z)-octadecenoyl,2-hexadecanoyl-sn-glycerol 3-phosphate -> CDP-1-(9Z)-octadecenoyl,2-hexadecanoyl-sn-glycerol + Diphosphate | chloroplast | - | KAJ9506805.1 or KAJ9526052.1 or KAJ9526058.1 | -
phosphatidylglycerolphosphate synthase (18:1(11Z)/16:0), chloroplast | CDP-1-(9Z)-octadecenoyl,2-hexadecanoyl-sn-glycerol + Glycerol 3-phosphate -> CMP + Phosphatidylglycerophosphate (1-(11Z)-octadecenoyl,2-hexadecanoyl, 18:1(11Z)/16:0) | chloroplast | - | - | -
phosphatidylglycerol phosphate phosphatase (18:1(11Z)/16:0), chloroplast | H2O + Phosphatidylglycerophosphate (1-(11Z)-octadecenoyl,2-hexadecanoyl, 18:1(11Z)/16:0) -> 2 H+ + Phosphatidylglycerol (1-(11Z)-octadecenoyl,2-hexadecanoyl, 18:1(11Z)/16:0) + Phosphate | chloroplast | - | KAJ9513685.1 | -
phosphatidylglycerol palmitate-delta3t-desaturase (18:1(11Z)/16:1(3E)) | 2 Reduced ferredoxin + 2 H+ + O2 + Phosphatidylglycerol (1-(11Z)-octadecenoyl,2-hexadecanoyl, 18:1(11Z)/16:0) -> 2 Oxidized ferredoxin + 2 H2O + Phosphatidylglycerol (1-(11Z)-octadecenoyl,2-(3E)-hexadecenoyl, 18:1(11Z)/16:1(3E)) | chloroplast | - | - | -
CDP-diacylglycerol synthetase (18:1(9Z)/16:0) | CTP + 3 H+ + 1-(9Z)-octadecenoyl,2-hexadecanoyl-sn-glycerol 3-phosphate -> CDP-1-(11Z)-octadecenoyl,2-hexadecanoyl-sn-glycerol + Diphosphate | cytoplasm | - | KAJ9506805.1 or KAJ9526052.1 or KAJ9526058.1 | -
CDP-diacylglycerol: myo-inositol 3-phosphatidyltransferase (18:1(9Z)/16:0) | CDP-1-(11Z)-octadecenoyl,2-hexadecanoyl-sn-glycerol + myo-Inositol -> CMP + 2 H+ + 1-Phosphatidyl-D-myo-inositol (1-(9Z)-octadecenoyl,2-hexadecanoyl, 18:1(9Z)/16:0) | cytoplasm | - | KAJ9534780.1 or KAJ9534964.1 | -
phosphatidylglycerolphosphate synthase (18:1(9Z)/16:0) | CDP-1-(11Z)-octadecenoyl,2-hexadecanoyl-sn-glycerol + Glycerol 3-phosphate -> CMP + Phosphatidylglycerophosphate (1-(9Z)-octadecenoyl,2-hexadecanoyl, 18:1(9Z)/16:0) | cytoplasm | - | - | -
phosphatidylglycerol phosphate phosphatase (18:1(9Z)/16:0) | H2O + Phosphatidylglycerophosphate (1-(9Z)-octadecenoyl,2-hexadecanoyl, 18:1(9Z)/16:0) -> 2 H+ + Phosphatidylglycerol (1-(9Z)-octadecenoyl,2-hexadecanoyl, 18:1(9Z)/16:0) + Phosphate | cytoplasm | - | KAJ9513685.1 | -
CDP-diacylglycerol synthetase (18:1(9Z)/16:0), chloroplast | CTP + 2 H+ + 1-(9Z)-octadecenoyl,2-hexadecanoyl-sn-glycerol 3-phosphate -> CDP-1-(11Z)-octadecenoyl,2-hexadecanoyl-sn-glycerol + Diphosphate | chloroplast | - | KAJ9506805.1 or KAJ9526052.1 or KAJ9526058.1 | -
phosphatidylglycerolphosphate synthase (18:1(9Z)/16:0), chloroplast | CDP-1-(11Z)-octadecenoyl,2-hexadecanoyl-sn-glycerol + Glycerol 3-phosphate -> CMP + Phosphatidylglycerophosphate (1-(9Z)-octadecenoyl,2-hexadecanoyl, 18:1(9Z)/16:0) | chloroplast | - | - | -
phosphatidylglycerol phosphate phosphatase (18:1(9Z)/16:0), chloroplast | H2O + Phosphatidylglycerophosphate (1-(9Z)-octadecenoyl,2-hexadecanoyl, 18:1(9Z)/16:0) -> 2 H+ + Phosphatidylglycerol (1-(9Z)-octadecenoyl,2-hexadecanoyl, 18:1(9Z)/16:0) + Phosphate | chloroplast | - | KAJ9513685.1 | -
phosphatidylglycerol palmitate-delta3t-desaturase (18:1(9Z)/16:1(3E)) | 2 Reduced ferredoxin + 2 H+ + O2 + Phosphatidylglycerol (1-(9Z)-octadecenoyl,2-hexadecanoyl, 18:1(9Z)/16:0) -> 2 Oxidized ferredoxin + 2 H2O + Phosphatidylglycerol (1-(9Z)-octadecenoyl,2-(3E)-hexadecenoyl, 18:1(9Z)/16:1(3E)) | chloroplast | - | - | -
omega-6 desaturase (18:2(9Z,12Z)/16:0) (PG) | 2 Reduced ferredoxin + 2 H+ + O2 + Phosphatidylglycerol (1-(9Z)-octadecenoyl,2-hexadecanoyl, 18:1(9Z)/16:0) -> 2 Oxidized ferredoxin + 2 H2O + Phosphatidylglycerol (1-(9Z,12Z)-octadecadienoyl,2-hexadecanoyl, 18:2(9Z,12Z)/16:0) | chloroplast | - | KAJ9514549.1 or KAJ9517723.1 or KAJ9518868.1 or KAJ9520879.1 or KAJ9521007.1 or KAJ9521241.1 or KAJ9530382.1 or KAJ9530495.1 | -
phosphatidylglycerol palmitate-delta3t-desaturase (18:2(9Z,12Z)/16:1(3E)) | 2 Reduced ferredoxin + 4 H+ + O2 + Phosphatidylglycerol (1-(9Z,12Z)-octadecadienoyl,2-hexadecanoyl, 18:2(9Z,12Z)/16:0) -> 2 Oxidized ferredoxin + 2 H2O + Phosphatidylglycerol (1-(9Z,12Z)-octadecadienoyl,2-(3E)-hexadecenoyl, 18:2(9Z,12Z)/16:1(3E)) | chloroplast | - | - | -
omega-3 desaturase (18:3(9Z,12Z,15Z)/16:0) (PG) | 2 Reduced ferredoxin + 2 H+ + O2 + Phosphatidylglycerol (1-(9Z,12Z)-octadecadienoyl,2-hexadecanoyl, 18:2(9Z,12Z)/16:0) -> 2 Oxidized ferredoxin + 2 H2O + Phosphatidylglycerol (1-(9Z,12Z,15Z)-octadecatrienoyl,2-hexadecanoyl, 18:3(9Z,12Z,15Z)/16:0) | chloroplast | - | KAJ9514549.1 or KAJ9517723.1 or KAJ9518868.1 or KAJ9520879.1 or KAJ9521007.1 or KAJ9521241.1 or KAJ9530382.1 or KAJ9530495.1 | -
phosphatidylglycerol palmitate-delta3t-desaturase (18:3(9Z,12Z,15Z)/16:1(3E)) | 2 Reduced ferredoxin + 6 H+ + O2 + Phosphatidylglycerol (1-(9Z,12Z,15Z)-octadecatrienoyl,2-hexadecanoyl, 18:3(9Z,12Z,15Z)/16:0) -> 2 Oxidized ferredoxin + 2 H2O + Phosphatidylglycerol (1-(9Z,12Z,15Z)-octadecatrienoyl,2-(3E)-hexadecenoyl, 18:3(9Z,12Z,15Z)/16:1(3E)) | chloroplast | - | - | -
glycerol-3-phosphate dehydrogenase (NAD) | Dihydroxyacetone phosphate + H+ + NADH <-> Glycerol 3-phosphate + NAD+ | chloroplast | 1.1.1.8, 1.1.1.94 | KAJ9505038.1 or KAJ9521825.1 or KAJ9521950.1 or KAJ9533012.1 or KAJ9528368.1 or KAJ9528544.1 or KAJ9528729.1 or KAJ9528368.1 or KAJ9528729.1 | -
glycerol-3-phosphate dehydrogenase [NAD(P)] | Dihydroxyacetone phosphate + H+ + NADPH <-> Glycerol 3-phosphate + NADP+ | chloroplast | 1.1.1.94 | KAJ9528368.1 or KAJ9528544.1 or KAJ9528729.1 or KAJ9528368.1 or KAJ9528729.1 | -
glycerol-3-phosphate oxidase | Dihydroxyacetone phosphate + Hydrogen peroxide <-> Glycerol 3-phosphate + O2 | chloroplast | 1.1.3.21 | KAJ9505713.1 or KAJ9507806.1 | -
serine decarboxylase | H+ + L-Serine -> CO2 + Ethanolamine | cytoplasm | 4.1.1 | KAJ9528608.1 | -
ethanolamine kinase | ATP + Ethanolamine -> ADP + Ethanolamine phosphate + H+ | cytoplasm | 2.7.1.82 | - | -
CTP: phosphatidylethanolamine cytidylyltransferase | CTP + Ethanolamine phosphate + H+ -> CDPethanolamine + Diphosphate | cytoplasm | 2.7.7.14 | KAJ9513340.1 or KAJ9513465.1 | -
CDP-ethanolamine: diacylglycerol ethanolamine phosphotransferase (18:0/18:1(9Z)) | 1,2-Diacyl-sn-glycerol (1-octadecanoyl,2-(9Z)-octadecenoyl, 18:0/18:1(9Z)) + CDPethanolamine -> CMP + H+ + phosphatidylethanolamine (18:0/18:1(9Z)) | cytoplasm | - | KAJ9522082.1 or KAJ9522688.1 or KAJ9522847.1 or KAJ9523075.1 | -
phospholipase A2 (18:0/18:1(9Z)) | H2O + phosphatidylethanolamine (18:0/18:1(9Z)) -> 1-Acyl-sn-glycero-3-phosphoethanolamine (18:0) + H+ + octadecenoate (18:1(9Z)) | cytoplasm | - | KAJ9526802.1 or KAJ9526935.1 or KAJ9527694.1 | -
1-acylglycerophosphoethanolamine O-acyltransferase (18:0/18:1(9Z)) | 1-Acyl-sn-glycero-3-phosphoethanolamine (18:0) + (9Z)-octadecenoyl-coa -> CoA + phosphatidylethanolamine (18:0/18:1(9Z)) | cytoplasm | - | KAJ9528905.1 or KAJ9529661.1 or KAJ9526909.1 or KAJ9527181.1 | -
phospholipase D (18:0/18:1(9Z)) | H2O + phosphatidylethanolamine (18:0/18:1(9Z)) -> Ethanolamine + H+ + 1-octadecanoyl,2-(9Z)-octadecenoyl-sn-glycerol 3-phosphate | cytoplasm | - | KAJ9529362.1 or KAJ9530084.1 | -
1-acylglycerophosphoethanolamine O-acyltransferase (18:0/18:2(9Z,12Z)) | 1-Acyl-sn-glycero-3-phosphoethanolamine (18:0) + linoleic coenzyme A -> CoA + phosphatidylethanolamine (18:0/18:2(9Z,12Z)) | cytoplasm | - | KAJ9528905.1 or KAJ9529661.1 or KAJ9526909.1 or KAJ9527181.1 | -
phospholipase A2 (18:0/18:2(9Z,12Z)) | H2O + phosphatidylethanolamine (18:0/18:2(9Z,12Z)) -> 1-Acyl-sn-glycero-3-phosphoethanolamine (18:0) + H+ + linoleic acid (all cis C18:2) n-6 | cytoplasm | - | KAJ9526802.1 or KAJ9526935.1 or KAJ9527694.1 | -
1-acylglycerophosphoethanolamine O-acyltransferase (18:0/18:3(5Z,12Z,15Z)) | 1-Acyl-sn-glycero-3-phosphoethanolamine (18:0) + pinolenyl-coa -> CoA + phosphatidylethanolamine (18:0/18:3(5Z,9Z,12Z)) | cytoplasm | - | KAJ9528905.1 or KAJ9529661.1 or KAJ9526909.1 or KAJ9527181.1 | -
phospholipase A2 (18:0/18:3(5Z,12Z,15Z)) | H2O + phosphatidylethanolamine (18:0/18:3(5Z,9Z,12Z)) -> 1-Acyl-sn-glycero-3-phosphoethanolamine (18:0) + H+ + pinolenic acid (18:3(5Z,9Z,12Z)) | cytoplasm | - | KAJ9526802.1 or KAJ9526935.1 or KAJ9527694.1 | -
1-acylglycerophosphoethanolamine O-acyltransferase (18:0/18:4(5Z,9Z,12Z,15Z)) | 1-Acyl-sn-glycero-3-phosphoethanolamine (18:0) + coniferonyl-coa -> CoA + phosphatidylethanolamine (18:0/18:4(5Z,9Z,12Z,15Z)) | cytoplasm | - | KAJ9528905.1 or KAJ9529661.1 or KAJ9526909.1 or KAJ9527181.1 | -
phospholipase A2 (18:0/18:4(5Z,9Z,12Z,15Z)) | H2O + phosphatidylethanolamine (18:0/18:4(5Z,9Z,12Z,15Z)) -> 1-Acyl-sn-glycero-3-phosphoethanolamine (18:0) + coniferonic acid (18:4(5Z,9Z,12Z,15Z)) | cytoplasm | - | KAJ9526802.1 or KAJ9526935.1 or KAJ9527694.1 | -
lysophospholipase (18:0) | 1-Acyl-sn-glycero-3-phosphoethanolamine (18:0) + H2O -> sn-Glycero-3-phosphoethanolamine + H+ + octadecanoate (n-C18:0) | cytoplasm | - | KAJ9508661.1 or KAJ9510573.1 | -
glycerophosphodiester phosphodiesterase | sn-Glycero-3-phosphoethanolamine + H2O -> Ethanolamine + Glycerol 3-phosphate + H+ | cytoplasm | 3.1.4.2, 3.1.4.46 | KAJ9525359.1 or KAJ9526017.1 or KAJ9527440.1 | -
phospholipase D (18:0/18:4(5Z,9Z,12Z,15Z)) | H2O + phosphatidylethanolamine (18:0/18:4(5Z,9Z,12Z,15Z)) -> Ethanolamine + H+ + 1-octadecanoyl,2-(5Z,9Z,12Z,15Z)-octadecatetraenoyl-sn-glycerol 3-phosphate | cytoplasm | - | KAJ9529362.1 or KAJ9530084.1 | -
phospholipase D (18:0/18:3(5Z,12Z,15Z)) | H2O + phosphatidylethanolamine (18:0/18:3(5Z,9Z,12Z)) -> Ethanolamine + H+ + 1-octadecanoyl,2-(5Z,9Z,12Z)-octadecatrienoyl-sn-glycerol 3-phosphate | cytoplasm | - | KAJ9529362.1 or KAJ9530084.1 | -
phospholipase D (18:0/18:2(9Z,12Z)) | H2O + phosphatidylethanolamine (18:0/18:2(9Z,12Z)) -> Ethanolamine + H+ + 1-octadecanoyl,2-(9Z,12Z)-octadecadienoyl-sn-glycerol 3-phosphate | cytoplasm | - | KAJ9529362.1 or KAJ9530084.1 | -
CDP-ethanolamine: diacylglycerol ethanolamine phosphotransferase (18:1(11Z)/18:1(9Z)) | 1,2-Diacyl-sn-glycerol (1-(11Z)-octadecenoyl,2-(9Z)-octadecenoyl, 18:1(11Z)/18:1(9Z)) + CDPethanolamine -> CMP + H+ + phosphatidylethanolamine (18:1(11Z)/18:1(9Z)) | cytoplasm | - | KAJ9522082.1 or KAJ9522688.1 or KAJ9522847.1 or KAJ9523075.1 | -
phospholipase A2 (18:1(11Z)/18:1(9Z)) | H2O + phosphatidylethanolamine (18:1(11Z)/18:1(9Z)) -> 1-Acyl-sn-glycero-3-phosphoethanolamine (18:1(11Z)) + H+ + octadecenoate (18:1(9Z)) | cytoplasm | - | KAJ9526802.1 or KAJ9526935.1 or KAJ9527694.1 | -
1-acylglycerophosphoethanolamine O-acyltransferase (18:1(11Z)/18:1(9Z)) | 1-Acyl-sn-glycero-3-phosphoethanolamine (18:1(11Z)) + (9Z)-octadecenoyl-coa -> CoA + phosphatidylethanolamine (18:1(11Z)/18:1(9Z)) | cytoplasm | - | KAJ9528905.1 or KAJ9529661.1 or KAJ9526909.1 or KAJ9527181.1 | -
phospholipase D (18:1(11Z)/18:1(9Z)) | H2O + phosphatidylethanolamine (18:1(11Z)/18:1(9Z)) -> Ethanolamine + H+ + 1-(11Z)-octadecenoyl,2-(9Z)-octadecenoyl-sn-glycerol 3-phosphate | cytoplasm | - | KAJ9529362.1 or KAJ9530084.1 | -
1-acylglycerophosphoethanolamine O-acyltransferase (18:1(11Z)/18:2(9Z,12Z)) | 1-Acyl-sn-glycero-3-phosphoethanolamine (18:1(11Z)) + linoleic coenzyme A -> CoA + phosphatidylethanolamine (18:1(11Z)/18:2(9Z,12Z)) | cytoplasm | - | KAJ9528905.1 or KAJ9529661.1 or KAJ9526909.1 or KAJ9527181.1 | -
phospholipase A2 (18:1(11Z)/18:2(9Z,12Z)) | H2O + phosphatidylethanolamine (18:1(11Z)/18:2(9Z,12Z)) -> 1-Acyl-sn-glycero-3-phosphoethanolamine (18:1(11Z)) + H+ + linoleic acid (all cis C18:2) n-6 | cytoplasm | - | KAJ9526802.1 or KAJ9526935.1 or KAJ9527694.1 | -
1-acylglycerophosphoethanolamine O-acyltransferase (18:1(11Z)/18:3(5Z,12Z,15Z)) | 1-Acyl-sn-glycero-3-phosphoethanolamine (18:1(11Z)) + pinolenyl-coa -> CoA + phosphatidylethanolamine (18:1(11Z)/18:3(5Z,9Z,12Z)) | cytoplasm | - | KAJ9528905.1 or KAJ9529661.1 or KAJ9526909.1 or KAJ9527181.1 | -
phospholipase A2 (18:1(11Z)/18:3(5Z,12Z,15Z)) | H2O + phosphatidylethanolamine (18:1(11Z)/18:3(5Z,9Z,12Z)) -> 1-Acyl-sn-glycero-3-phosphoethanolamine (18:1(11Z)) + H+ + pinolenic acid (18:3(5Z,9Z,12Z)) | cytoplasm | - | KAJ9526802.1 or KAJ9526935.1 or KAJ9527694.1 | -
1-acylglycerophosphoethanolamine O-acyltransferase (18:1(11Z)/18:4(5Z,9Z,12Z,15Z)) | 1-Acyl-sn-glycero-3-phosphoethanolamine (18:1(11Z)) + coniferonyl-coa -> CoA + phosphatidylethanolamine (18:1(11Z)/18:4(5Z,9Z,12Z,15Z)) | cytoplasm | - | KAJ9528905.1 or KAJ9529661.1 or KAJ9526909.1 or KAJ9527181.1 | -
phospholipase A2 (18:1(11Z)/18:4(5Z,9Z,12Z,15Z)) | H2O + phosphatidylethanolamine (18:1(11Z)/18:4(5Z,9Z,12Z,15Z)) -> 1-Acyl-sn-glycero-3-phosphoethanolamine (18:1(11Z)) + coniferonic acid (18:4(5Z,9Z,12Z,15Z)) | cytoplasm | - | KAJ9526802.1 or KAJ9526935.1 or KAJ9527694.1 | -
lysophospholipase (18:1(11Z)) | 1-Acyl-sn-glycero-3-phosphoethanolamine (18:1(11Z)) + H2O -> sn-Glycero-3-phosphoethanolamine + H+ + octadecenoate (18:1(11Z)) | cytoplasm | - | KAJ9508661.1 or KAJ9510573.1 | -
phospholipase D (18:1(11Z)/18:4(5Z,9Z,12Z,15Z)) | H2O + phosphatidylethanolamine (18:1(11Z)/18:4(5Z,9Z,12Z,15Z)) -> Ethanolamine + H+ + 1-(11Z)-octadecenoyl,2-(5Z,9Z,12Z,15Z)-octadecatetraenoyl-sn-glycerol 3-phosphate | cytoplasm | - | KAJ9529362.1 or KAJ9530084.1 | -
phospholipase D (18:1(11Z)/18:3(5Z,12Z,15Z)) | H2O + phosphatidylethanolamine (18:1(11Z)/18:3(5Z,9Z,12Z)) -> Ethanolamine + H+ + 1-(11Z)-octadecenoyl,2-(5Z,9Z,12Z)-octadecatrienoyl-sn-glycerol 3-phosphate | cytoplasm | - | KAJ9529362.1 or KAJ9530084.1 | -
phospholipase D (18:1(11Z)/18:2(9Z,12Z)) | H2O + phosphatidylethanolamine (18:1(11Z)/18:2(9Z,12Z)) -> Ethanolamine + H+ + 1-(11Z)-octadecenoyl,2-(9Z,12Z)-octadecadienoyl-sn-glycerol 3-phosphate | cytoplasm | - | KAJ9529362.1 or KAJ9530084.1 | -
CDP-ethanolamine: diacylglycerol ethanolamine phosphotransferase (18:1(9Z)/18:1(9Z)) | 1,2-Diacyl-sn-glycerol (1,2-di-(9Z)-octadecenoyl, 18:1(9Z)/18:1(9Z)) + CDPethanolamine -> CMP + H+ + phosphatidylethanolamine (18:1(9Z)/18:1(9Z)) | cytoplasm | - | KAJ9522082.1 or KAJ9522688.1 or KAJ9522847.1 or KAJ9523075.1 | -
phospholipase A2 (18:1(9Z)/18:1(9Z)) | H2O + phosphatidylethanolamine (18:1(9Z)/18:1(9Z)) -> 1-Acyl-sn-glycero-3-phosphoethanolamine (18:1(9Z)) + H+ + octadecenoate (18:1(9Z)) | cytoplasm | - | KAJ9526802.1 or KAJ9526935.1 or KAJ9527694.1 | -
1-acylglycerophosphoethanolamine O-acyltransferase (18:1(9Z)/18:1(9Z)) | 1-Acyl-sn-glycero-3-phosphoethanolamine (18:1(9Z)) + (9Z)-octadecenoyl-coa -> CoA + phosphatidylethanolamine (18:1(9Z)/18:1(9Z)) | cytoplasm | - | KAJ9528905.1 or KAJ9529661.1 or KAJ9526909.1 or KAJ9527181.1 | -
phospholipase D (18:1(9Z)/18:1(9Z)) | H2O + phosphatidylethanolamine (18:1(9Z)/18:1(9Z)) -> Ethanolamine + H+ + 1,2-di-(9Z)-octadecenoyl-sn-glycerol 3-phosphate | cytoplasm | - | KAJ9529362.1 or KAJ9530084.1 | -
1-acylglycerophosphoethanolamine O-acyltransferase (18:1(9Z)/18:2(9Z,12Z)) | 1-Acyl-sn-glycero-3-phosphoethanolamine (18:1(9Z)) + linoleic coenzyme A -> CoA + phosphatidylethanolamine (18:1(9Z)/18:2(9Z,12Z)) | cytoplasm | - | KAJ9528905.1 or KAJ9529661.1 or KAJ9526909.1 or KAJ9527181.1 | -
phospholipase A2 (18:1(9Z)/18:2(9Z,12Z)) | H2O + phosphatidylethanolamine (18:1(9Z)/18:2(9Z,12Z)) -> 1-Acyl-sn-glycero-3-phosphoethanolamine (18:1(9Z)) + H+ + linoleic acid (all cis C18:2) n-6 | cytoplasm | - | KAJ9526802.1 or KAJ9526935.1 or KAJ9527694.1 | -
1-acylglycerophosphoethanolamine O-acyltransferase (18:1(9Z)/18:3(5Z,12Z,15Z)) | 1-Acyl-sn-glycero-3-phosphoethanolamine (18:1(9Z)) + pinolenyl-coa -> CoA + phosphatidylethanolamine (18:1(9Z)/18:3(5Z,9Z,12Z)) | cytoplasm | - | KAJ9528905.1 or KAJ9529661.1 or KAJ9526909.1 or KAJ9527181.1 | -
phospholipase A2 (18:1(9Z)/18:3(5Z,12Z,15Z)) | H2O + phosphatidylethanolamine (18:1(9Z)/18:3(5Z,9Z,12Z)) -> 1-Acyl-sn-glycero-3-phosphoethanolamine (18:1(9Z)) + H+ + pinolenic acid (18:3(5Z,9Z,12Z)) | cytoplasm | - | KAJ9526802.1 or KAJ9526935.1 or KAJ9527694.1 | -
1-acylglycerophosphoethanolamine O-acyltransferase (18:1(9Z)/18:4(5Z,9Z,12Z,15Z)) | 1-Acyl-sn-glycero-3-phosphoethanolamine (18:1(9Z)) + coniferonyl-coa -> CoA + phosphatidylethanolamine (18:1(9Z)/18:4(5Z,9Z,12Z,15Z)) | cytoplasm | - | KAJ9528905.1 or KAJ9529661.1 or KAJ9526909.1 or KAJ9527181.1 | -
phospholipase A2 (18:1(9Z)/18:4(5Z,9Z,12Z,15Z)) | H2O + phosphatidylethanolamine (18:1(9Z)/18:4(5Z,9Z,12Z,15Z)) -> 1-Acyl-sn-glycero-3-phosphoethanolamine (18:1(9Z)) + coniferonic acid (18:4(5Z,9Z,12Z,15Z)) | cytoplasm | - | KAJ9526802.1 or KAJ9526935.1 or KAJ9527694.1 | -
lysophospholipase (18:1(9Z)) | 1-Acyl-sn-glycero-3-phosphoethanolamine (18:1(9Z)) + H2O -> sn-Glycero-3-phosphoethanolamine + H+ + octadecenoate (18:1(9Z)) | cytoplasm | - | KAJ9508661.1 or KAJ9510573.1 | -
phospholipase D (18:1(9Z)/18:4(5Z,9Z,12Z,15Z)) | H2O + phosphatidylethanolamine (18:1(9Z)/18:4(5Z,9Z,12Z,15Z)) -> Ethanolamine + H+ + 1-(9Z)-octadecenoyl,2-(5Z,9Z,12Z,15Z)-octadecatetraenoyl-sn-glycerol 3-phosphate | cytoplasm | - | KAJ9529362.1 or KAJ9530084.1 | -
phospholipase D (18:1(9Z)/18:3(5Z,12Z,15Z)) | H2O + phosphatidylethanolamine (18:1(9Z)/18:3(5Z,9Z,12Z)) -> Ethanolamine + H+ + 1-(9Z)-octadecenoyl,2-(5Z,9Z,12Z)-octadecatrienoyl-sn-glycerol 3-phosphate | cytoplasm | - | KAJ9529362.1 or KAJ9530084.1 | -
phospholipase D (18:1(9Z)/18:2(9Z,12Z)) | H2O + phosphatidylethanolamine (18:1(9Z)/18:2(9Z,12Z)) -> Ethanolamine + H+ + 1-(9Z)-octadecenoyl,2-(9Z,12Z)-octadecadienoyl-sn-glycerol 3-phosphate | cytoplasm | - | KAJ9529362.1 or KAJ9530084.1 | -
phosphatidyl-N-methylethanolamine N-methyltransferase (18:0/18:1(9z)) | S-Adenosyl-L-methionine + 1-Phosphatidyl-N-methylethanolamine (18:0/18:1(9Z)) -> S-Adenosyl-L-homocysteine + H+ + Phosphatidyl-N-dimethylethanolamine (18:0/18:1(9Z)) | cytoplasm | - | - | -
phosphatidyl-N-dimethylethanolamine N-methyltransferase (18:0/18:1(9z)) | S-Adenosyl-L-methionine + Phosphatidyl-N-dimethylethanolamine (18:0/18:1(9Z)) -> S-Adenosyl-L-homocysteine + H+ + Phosphatidylcholine (18:0/18:1(9Z)) | cytoplasm | - | - | -
phosphatidyl-N-methylethanolamine N-methyltransferase (18:0/18:2(9z,12z)) | S-Adenosyl-L-methionine + 1-Phosphatidyl-N-methylethanolamine (18:0/18:2(9Z,12Z)) -> S-Adenosyl-L-homocysteine + H+ + Phosphatidyl-N-dimethylethanolamine (18:0/18:2(9Z,12Z)) | cytoplasm | - | - | -
phosphatidyl-N-dimethylethanolamine N-methyltransferase (18:0/18:2(9z,12z)) | S-Adenosyl-L-methionine + Phosphatidyl-N-dimethylethanolamine (18:0/18:2(9Z,12Z)) -> S-Adenosyl-L-homocysteine + H+ + Phosphatidylcholine (18:0/18:2(9Z,12Z)) | cytoplasm | - | - | -
phosphatidyl-N-methylethanolamine N-methyltransferase (18:0/18:3(5z,12z,15z)) | S-Adenosyl-L-methionine + 1-Phosphatidyl-N-methylethanolamine (18:0/18:3(5Z,9Z,12Z)) -> S-Adenosyl-L-homocysteine + H+ + Phosphatidyl-N-dimethylethanolamine (18:0/18:3(5Z,9Z,12Z)) | cytoplasm | - | - | -
phosphatidyl-N-dimethylethanolamine N-methyltransferase (18:0/18:3(5z,12z,15z)) | S-Adenosyl-L-methionine + Phosphatidyl-N-dimethylethanolamine (18:0/18:3(5Z,9Z,12Z)) -> S-Adenosyl-L-homocysteine + H+ + Phosphatidylcholine (18:0/18:3(5Z,9Z,12Z)) | cytoplasm | - | - | -
phosphatidyl-N-methylethanolamine N-methyltransferase (18:0/18:4(5z,9z,12z,15z)) | S-Adenosyl-L-methionine + 1-Phosphatidyl-N-methylethanolamine (18:0/18:4(5Z,9Z,12Z,15Z)) -> S-Adenosyl-L-homocysteine + H+ + Phosphatidyl-N-dimethylethanolamine (18:0/18:4(5Z,9Z,12Z,15Z)) | cytoplasm | - | - | -
phosphatidyl-N-dimethylethanolamine N-methyltransferase (18:0/18:4(5z,9z,12z,15z)) | S-Adenosyl-L-methionine + Phosphatidyl-N-dimethylethanolamine (18:0/18:4(5Z,9Z,12Z,15Z)) -> S-Adenosyl-L-homocysteine + H+ + Phosphatidylcholine (18:0/18:4(5Z,9Z,12Z,15Z)) | cytoplasm | - | - | -
phosphatidyl-N-methylethanolamine N-methyltransferase (18:1(11z)/18:1(9z)) | S-Adenosyl-L-methionine + 1-Phosphatidyl-N-methylethanolamine (18:1(11Z)/18:1(9Z)) -> S-Adenosyl-L-homocysteine + H+ + Phosphatidyl-N-dimethylethanolamine (18:1(11Z)/18:1(9Z)) | cytoplasm | - | - | -
phosphatidyl-N-dimethylethanolamine N-methyltransferase (18:1(11z)/18:1(9z)) | S-Adenosyl-L-methionine + Phosphatidyl-N-dimethylethanolamine (18:1(11Z)/18:1(9Z)) -> S-Adenosyl-L-homocysteine + H+ + Phosphatidylcholine (18:1(11Z)/18:1(9Z)) | cytoplasm | - | - | -
phosphatidyl-N-methylethanolamine N-methyltransferase (18:1(11z)/18:2(9z,12z)) | S-Adenosyl-L-methionine + 1-Phosphatidyl-N-methylethanolamine (18:1(11Z)/18:2(9Z,12Z)) -> S-Adenosyl-L-homocysteine + H+ + Phosphatidyl-N-dimethylethanolamine (18:1(11Z)/18:2(9Z,12Z)) | cytoplasm | - | - | -
phosphatidyl-N-dimethylethanolamine N-methyltransferase (18:1(11z)/18:2(9z,12z)) | S-Adenosyl-L-methionine + Phosphatidyl-N-dimethylethanolamine (18:1(11Z)/18:2(9Z,12Z)) -> S-Adenosyl-L-homocysteine + H+ + Phosphatidylcholine (18:1(11Z)/18:2(9Z,12Z)) | cytoplasm | - | - | -
phosphatidyl-N-methylethanolamine N-methyltransferase (18:1(11z)/18:3(5z,12z,15z)) | S-Adenosyl-L-methionine + 1-Phosphatidyl-N-methylethanolamine (18:1(11Z)/18:3(5Z,9Z,12Z)) -> S-Adenosyl-L-homocysteine + H+ + Phosphatidyl-N-dimethylethanolamine (18:1(11Z)/18:3(5Z,9Z,12Z)) | cytoplasm | - | - | -
phosphatidyl-N-dimethylethanolamine N-methyltransferase (18:1(11z)/18:3(5z,12z,15z)) | S-Adenosyl-L-methionine + Phosphatidyl-N-dimethylethanolamine (18:1(11Z)/18:3(5Z,9Z,12Z)) -> S-Adenosyl-L-homocysteine + H+ + Phosphatidylcholine (18:1(11Z)/18:3(5Z,9Z,12Z)) | cytoplasm | - | - | -
phosphatidyl-N-methylethanolamine N-methyltransferase (18:1(11z)/18:4(5z,9z,12z,15z)) | S-Adenosyl-L-methionine + 1-Phosphatidyl-N-methylethanolamine (18:1(11Z)/18:4(5Z,9Z,12Z,15Z)) -> S-Adenosyl-L-homocysteine + H+ + Phosphatidyl-N-dimethylethanolamine (18:1(11Z)/18:4(5Z,9Z,12Z,15Z)) | cytoplasm | - | - | -
phosphatidyl-N-dimethylethanolamine N-methyltransferase (18:1(11z)/18:4(5z,9z,12z,15z)) | S-Adenosyl-L-methionine + Phosphatidyl-N-dimethylethanolamine (18:1(11Z)/18:4(5Z,9Z,12Z,15Z)) -> S-Adenosyl-L-homocysteine + H+ + Phosphatidylcholine (18:1(11Z)/18:4(5Z,9Z,12Z,15Z)) | cytoplasm | - | - | -
phosphatidyl-N-methylethanolamine N-methyltransferase (18:1(9z)/18:1(9z)) | S-Adenosyl-L-methionine + 1-Phosphatidyl-N-methylethanolamine (18:1(9Z)/18:1(9Z)) -> S-Adenosyl-L-homocysteine + H+ + Phosphatidyl-N-dimethylethanolamine (18:1(9Z)/18:1(9Z)) | cytoplasm | - | - | -
phosphatidyl-N-dimethylethanolamine N-methyltransferase (18:1(9z)/18:1(9z)) | S-Adenosyl-L-methionine + Phosphatidyl-N-dimethylethanolamine (18:1(9Z)/18:1(9Z)) -> S-Adenosyl-L-homocysteine + H+ + Phosphatidylcholine (18:1(9Z)/18:1(9Z)) | cytoplasm | - | - | -
phosphatidyl-N-methylethanolamine N-methyltransferase (18:1(9z)/18:2(9z,12z)) | S-Adenosyl-L-methionine + 1-Phosphatidyl-N-methylethanolamine (18:1(9Z)/18:2(9Z,12Z)) -> S-Adenosyl-L-homocysteine + H+ + Phosphatidyl-N-dimethylethanolamine (18:1(9Z)/18:2(9Z,12Z)) | cytoplasm | - | - | -
phosphatidyl-N-dimethylethanolamine N-methyltransferase (18:1(9z)/18:2(9z,12z)) | S-Adenosyl-L-methionine + Phosphatidyl-N-dimethylethanolamine (18:1(9Z)/18:2(9Z,12Z)) -> S-Adenosyl-L-homocysteine + H+ + Phosphatidylcholine (18:1(9Z)/18:2(9Z,12Z)) | cytoplasm | - | - | -
phosphatidyl-N-methylethanolamine N-methyltransferase (18:1(9z)/18:3(5z,12z,15z)) | S-Adenosyl-L-methionine + 1-Phosphatidyl-N-methylethanolamine (18:1(9Z)/18:3(5Z,9Z,12Z)) -> S-Adenosyl-L-homocysteine + H+ + Phosphatidyl-N-dimethylethanolamine (18:1(9Z)/18:3(5Z,9Z,12Z)) | cytoplasm | - | - | -
phosphatidyl-N-methylethanolamine N-methyltransferase (18:1(9z)/18:4(5z,9z,12z,15z)) | S-Adenosyl-L-methionine + 1-Phosphatidyl-N-methylethanolamine (18:1(9Z)/18:4(5Z,9Z,12Z,15Z)) -> S-Adenosyl-L-homocysteine + H+ + Phosphatidyl-N-dimethylethanolamine (18:1(9Z)/18:4(5Z,9Z,12Z,15Z)) | cytoplasm | - | - | -
phosphatidyl-N-dimethylethanolamine N-methyltransferase (18:1(9z)/18:4(5z,9z,12z,15z)) | S-Adenosyl-L-methionine + Phosphatidyl-N-dimethylethanolamine (18:1(9Z)/18:4(5Z,9Z,12Z,15Z)) -> S-Adenosyl-L-homocysteine + H+ + Phosphatidylcholine (18:1(9Z)/18:4(5Z,9Z,12Z,15Z)) | cytoplasm | - | - | -
phosphatidyl-N-methylethanolamine N-methyltransferase (18:2(9z,12z)/18:3(5z,12z,15z)) | S-Adenosyl-L-methionine + 1-Phosphatidyl-N-methylethanolamine (18:2(9Z,12Z)/18:3(5Z,9Z,12Z)) -> S-Adenosyl-L-homocysteine + H+ + Phosphatidyl-N-dimethylethanolamine (18:2(9Z,12Z)/18:3(5Z,9Z,12Z)) | cytoplasm | - | - | -
phosphatidyl-N-dimethylethanolamine N-methyltransferase (18:2(9z,12z)/18:3(5z,12z,15z)) | S-Adenosyl-L-methionine + Phosphatidyl-N-dimethylethanolamine (18:2(9Z,12Z)/18:3(5Z,9Z,12Z)) -> S-Adenosyl-L-homocysteine + H+ + Phosphatidylcholine (18:2(9Z,12Z)/18:3(5Z,9Z,12Z)) | cytoplasm | - | - | -
1-acylglycerophosphoethanolamine O-acyltransferase (18:2(9Z,12Z)/18:3(5Z,12Z,15Z)) | 1-Acyl-sn-glycero-3-phosphoethanolamine (18:2(9Z,12Z)) + pinolenyl-coa -> CoA + phosphatidylethanolamine (18:2(9Z,12Z)/18:3(5Z,9Z,12Z)) | cytoplasm | - | KAJ9528905.1 or KAJ9529661.1 or KAJ9526909.1 or KAJ9527181.1 | -
phospholipase A2 (18:2(9Z,12Z)/18:3(5Z,12Z,15Z)) | H2O + phosphatidylethanolamine (18:2(9Z,12Z)/18:3(5Z,9Z,12Z)) -> 1-Acyl-sn-glycero-3-phosphoethanolamine (18:2(9Z,12Z)) + H+ + pinolenic acid (18:3(5Z,9Z,12Z)) | cytoplasm | - | KAJ9526802.1 or KAJ9526935.1 or KAJ9527694.1 | -
lysophospholipase (18:2(9Z,12Z)) | 1-Acyl-sn-glycero-3-phosphoethanolamine (18:2(9Z,12Z)) + H2O -> sn-Glycero-3-phosphoethanolamine + H+ + linoleic acid (all cis C18:2) n-6 | cytoplasm | - | KAJ9508661.1 or KAJ9510573.1 | -
phospholipase D (18:2(9Z,12Z)/18:3(5Z,12Z,15Z)) | H2O + phosphatidylethanolamine (18:2(9Z,12Z)/18:3(5Z,9Z,12Z)) -> Ethanolamine + H+ + 1-(9Z,12Z)-octadecadienoyl,2-(5Z,9Z,12Z)-octadecatrienoyl-sn-glycerol 3-phosphate | cytoplasm | - | KAJ9529362.1 or KAJ9530084.1 | -